Cardiolipin Biosynthesis CL(22:5(4Z,7Z,10Z,13Z,16Z)/22:5(7Z,10Z,13Z,16Z,19Z)/22:5(4Z,7Z,10Z,13Z,16Z)/18:1(9Z)) (SMP0255324)

Organism: Homo sapiens
Category: Metabolite Pathway / Metabolic

Summary:
Cardiolipin (CL) is an important component of the inner mitochondrial membrane where it constitutes about 20% of the total lipid composition. It is essential for the optimal function of numerous enzymes that are involved in mitochondrial energy metabolism (Wikipedia). Cardiolipin biosynthesis occurs mainly in the mitochondria, but there also exists an alternative synthesis route for CDP-diacylglycerol that takes place in the endoplasmic reticulum. This second route may supplement this pathway. All membrane-localized enzymes are coloured dark green in the image. First, dihydroxyacetone phosphate (or glycerone phosphate) from glycolysis is used by the cytosolic enzyme glycerol-3-phosphate dehydrogenase [NAD(+)] to synthesize sn-glycerol 3-phosphate. Second, the mitochondrial outer membrane enzyme glycerol-3-phosphate acyltransferase esterifies an acyl-group to the sn-1 position of sn-glycerol 3-phosphate to form 1-acyl-sn-glycerol 3-phosphate (lysophosphatidic acid or LPA). Third, the enzyme 1-acyl-sn-glycerol-3-phosphate acyltransferase converts LPA into phosphatidic acid (PA or 1,2-diacyl-sn-glycerol 3-phosphate) by esterifying an acyl-group to the sn-2 position of the glycerol backbone. PA is then transferred to the inner mitochondrial membrane to continue cardiolipin synthesis. Fourth, magnesium-dependent phosphatidate cytidylyltransferase catalyzes the conversion of PA into CDP-diacylglycerol. Fifth, CDP-diacylglycerol--glycerol-3-phosphate 3-phosphatidyltransferase synthesizes phosphatidylglycerophosphate (PGP). Sixth, phosphatidylglycerophosphatase and protein-tyrosine phosphatase dephosphorylates PGP to form phosphatidylglycerol (PG). Last, cardiolipin synthase catalyzes the synthesis of cardiolipin by transferring a phosphatidyl group from a second CDP-diacylglycerol to PG. It requires a divalent metal cation cofactor.

References:
PMID 16678169, PMID 21173190, PMID 22409430, PMID 18238778, PMID 16460752, PMID 24549054, PMID 7772607, PMID 14702039, PMID 17974005